De Novo Triacylglycerol Biosynthesis TG(16:0/22:6(4Z,7Z,10Z,13Z,16Z,19Z)/18:2(9Z,12Z)) (SMP0018232, PW019107)

Organism: Homo sapiens
Category: Metabolite Pathway / Metabolic

Summary
A triglyceride (TG, triacylglycerol, TAG, or triacylglyceride) is an ester derived from glycerol and three fatty acids. Triglycerides are the main constituents of body fat in humans and other animals, as well as vegetable fat. They are also present in the blood to enable the bidirectional transference of adipose fat and blood glucose from the liver, and are a major component of human skin oils. (Wikipedia) De novo biosynthesis of triglycerides is also known as the phosphatidic acid pathway, and it is mainly associated with the liver and adipose tissue. All membrane-localized enzymes are coloured dark green in the image. First, dihydroxyacetone phosphate (or glycerone phosphate) from glycolysis is used by the cytosolic enzyme glycerol-3-phosphate dehydrogenase [NAD(+)] to synthesize sn-glycerol 3-phosphate. Second, the mitochondrial outer membrane enzyme glycerol-3-phosphate acyltransferase esterifies an acyl-group to the sn-1 position of sn-glycerol 3-phosphate to form 1-acyl-sn-glycerol 3-phosphate (lysophosphatidic acid or LPA). The next three steps are localized to the endoplasmic reticulum membrane. The enzyme 1-acyl-sn-glycerol-3-phosphate acyltransferase converts LPA into phosphatidic acid (1,2-diacyl-sn-glycerol 3-phosphate) by esterifying an acyl-group to the sn-2 position of the glycerol backbone. Next, magnesium-dependent phosphatidate phosphatase catalyzes the conversion of phosphatidic acid into diacylglycerol. Last, the enzyme diacylglycerol O-acyltransferase synthesizes triacylglycerol from diacylglycerol and a fatty acyl-CoA.

Steps
1. NADH + Dihydroxyacetone phosphate + Hydrogen Ion => NAD + Glycerol 3-phosphate; catalyst: Glycerol-3-phosphate dehydrogenase [NAD(+)], cytoplasmic (GPD1)
2. Palmityl-CoA + Glycerol 3-phosphate => Coenzyme A + LPA(16:0/0:0); catalyst: Glycerol-3-phosphate acyltransferase 1, mitochondrial (GPAM)
3. Docosahexaenoyl-CoA + LPA(16:0/0:0) => Coenzyme A + PA(16:0/22:6(4Z,7Z,10Z,13Z,16Z,19Z)); catalyst: 1-acyl-sn-glycerol-3-phosphate acyltransferase alpha (AGPAT1)
4. Water + PA(16:0/22:6(4Z,7Z,10Z,13Z,16Z,19Z)) => DG(16:0/22:6(4Z,7Z,10Z,13Z,16Z,19Z)/0:0) + Phosphate; catalyst: Phosphatidate phosphatase LPIN1 (LPIN1)
5. Linoleoyl-CoA + DG(16:0/22:6(4Z,7Z,10Z,13Z,16Z,19Z)/0:0) => Coenzyme A + TG(16:0/22:6(4Z,7Z,10Z,13Z,16Z,19Z)/18:2(9Z,12Z)); catalyst: Diacylglycerol O-acyltransferase 1 (DGAT1)

Linked pathways
Glycolysis via Dihydroxyacetone phosphate

Proteins
1-acyl-sn-glycerol-3-phosphate acyltransferase alpha (AGPAT1, Q99943); Diacylglycerol O-acyltransferase 1 (DGAT1, O75907); Glycerol-3-phosphate acyltransferase 1, mitochondrial (GPAM, Q9HCL2); Glycerol-3-phosphate dehydrogenase [NAD(+)], cytoplasmic (GPD1, P21695); Phosphatidate phosphatase LPIN1 (LPIN1, Q14693)

Metabolites
Coenzyme A; DG(16:0/22:6(4Z,7Z,10Z,13Z,16Z,19Z)/0:0); Dihydroxyacetone phosphate; Docosahexaenoyl-CoA; Glycerol 3-phosphate; Hydrogen Ion; LPA(16:0/0:0); Linoleoyl-CoA; NAD; NADH; PA(16:0/22:6(4Z,7Z,10Z,13Z,16Z,19Z)); Palmityl-CoA; Phosphate; TG(16:0/22:6(4Z,7Z,10Z,13Z,16Z,19Z)/18:2(9Z,12Z)); Water

References
PMID 18238778, PMID 21873652, PMID 16214399, PMID 8944226, PMID 24549054, PMID 7772607, PMID 14702039, PMID 17974005